One subsystem of 1262774.0 (lanl/friendlyNets), a genome-scale metabolic model of Clostridium sp. CAG:127: 5 reactions and 4 genes.
The model file names no subsystems; reactions are grouped by the subsystem or pathway that their identifiers have in BiGG, VMH, KEGG or MetaCyc, so a group may be only a fragment of its pathway.

reaction | equation | compartment | EC | gene rule | PMID
Propanoyl-CoA:carbon-dioxide ligase (ADP-forming) | Propionyl-CoA + H2CO3 + ATP → D-methylmalonyl-CoA + ADP + Phosphate + H+ | cytosol | 6.4.1.3 | CCZ09021.1 | -
L-Isoleucine:2-oxoglutarate aminotransferase | L-Isoleucine + 2-Oxoglutarate ⇌ 3MOP + L-Glutamate | cytosol | 2.6.1.42 | CCZ07066.1 | -
L-Valine:2-oxoglutarate aminotransferase | L-Valine + 2-Oxoglutarate ⇌ L-Glutamate + 3-Methyl-2-oxobutanoate | cytosol | 2.6.1.42, 2.6.1.6 | CCZ07066.1 | -
L-Leucine:2-oxoglutarate aminotransferase | 2-Oxoglutarate + L-Leucine ⇌ 4MOP + L-Glutamate | cytosol | 2.6.1.42, 2.6.1.6, 2.6.1.67 | CCZ07066.1 | -
acetyl-CoA:propanoyl-CoA 2-C-acetyltransferase | Acetyl-CoA + Propionyl-CoA ⇌ 2-Methylacetoacetyl-CoA + CoA | cytosol | 2.3.1.16, 2.3.1.9 | CCZ05591.1 or CCZ09394.1 | -

Genes: CCZ09021.1, CCZ07066.1, CCZ05591.1, CCZ09394.1

Subsystem: Valine, leucine and isoleucine degradation